Pathway: Biosynthesis of cofactors - Synechococcus sp. CC9311 (part 2 of 2)
KEGG pathway syg01240
Organism: Synechococcus sp. CC9311 (Prokaryotes > Bacteria > Cyanobacteriota > Synechococcus)
Projected from a reference pathway through KEGG orthologs, so not all of it need apply to this organism.

## Riboflavin biosynthesis, plants and bacteria, GTP => riboflavin/FMN/FAD (module M00125, partly present)
2. 2,5-Diamino-6-(5-phospho-D-ribosylamino)pyrimidin-4(3H)-one => 5-Amino-6-(5'-phosphoribosylamino)uracil. 2,5-Diamino-6-(5-phospho-D-ribosylamino)pyrimidin-4(3H)-one + H2O <=> 5-Amino-6-(5'-phosphoribosylamino)uracil + Ammonia (R03459, EC 3.5.4.26). Catalysed by diaminohydroxyphosphoribosylaminopyrimidine deaminase / 5-amino-6-(5-phosphoribosylamino)uracil reductase: ribD (sync_0821).
3. 5-Amino-6-(5'-phosphoribosylamino)uracil => 5-Amino-6-(5'-phospho-D-ribitylamino)uracil. 5-Amino-6-(5'-phospho-D-ribitylamino)uracil + NADP+ <=> 5-Amino-6-(5'-phosphoribosylamino)uracil + NADPH + H+ (R03458, EC 1.1.1.193). Catalysed by diaminohydroxyphosphoribosylaminopyrimidine deaminase / 5-amino-6-(5-phosphoribosylamino)uracil reductase: ribD.
4. 5-Amino-6-(5'-phospho-D-ribitylamino)uracil => 5-Amino-6-(1-D-ribitylamino)uracil. Reaction R07280. No gene is listed for this step.
5. New starting compound: D-Ribulose 5-phosphate => L-3,4-Dihydroxybutan-2-one 4-phosphate. D-Ribulose 5-phosphate <=> L-3,4-Dihydroxybutan-2-one 4-phosphate + Formate (R07281, EC 4.1.99.12). Catalysed by 3,4-dihydroxy 2-butanone 4-phosphate synthase / GTP cyclohydrolase II: ribAB.
6. 5-Amino-6-(1-D-ribitylamino)uracil + L-3,4-Dihydroxybutan-2-one 4-phosphate => 6,7-Dimethyl-8-(D-ribityl)lumazine. 5-Amino-6-(1-D-ribitylamino)uracil + L-3,4-Dihydroxybutan-2-one 4-phosphate <=> 6,7-Dimethyl-8-(D-ribityl)lumazine + 2 H2O + Orthophosphate (R04457, EC 2.5.1.78). Catalysed by 6,7-dimethyl-8-ribityllumazine synthase: ribH (sync_0081).
7. 6,7-Dimethyl-8-(D-ribityl)lumazine => Riboflavin. 2 6,7-Dimethyl-8-(D-ribityl)lumazine <=> Riboflavin + 5-Amino-6-(1-D-ribitylamino)uracil (R00066, EC 2.5.1.9). Catalysed by riboflavin synthase: ribE (sync_2122).
8. Riboflavin => FMN. ATP + Riboflavin <=> ADP + FMN (R00549, EC 2.7.1.26). Catalysed by riboflavin kinase / FMN adenylyltransferase: ribF (sync_0793).
9. FMN => FAD. ATP + FMN <=> Diphosphate + FAD (R00161, EC 2.7.7.2). Catalysed by riboflavin kinase / FMN adenylyltransferase: ribF.

## Cobalamin biosynthesis, cobyrinate a,c-diamide => cobalamin (module M00122, partly present)
1. Cob(II)yrinate a,c diamide => Adenosyl cobyrinate a,c diamide. 2 ATP + 2 Cob(II)yrinate a,c diamide + [Reduced NADPH---hemoprotein reductase] <=> 2 Triphosphate + 2 Adenosyl cobyrinate a,c diamide + [Oxidized NADPH---hemoprotein reductase] (R12184, EC 2.5.1.17). Catalysed by cob(I)alamin adenosyltransferase: sync_0318; cob(I)alamin adenosyltransferase: cobO-1 (sync_0453), cobO-2 (sync_2003).
2. Adenosyl cobyrinate a,c diamide => Adenosyl cobyrinate hexaamide. Adenosyl cobyrinate a,c diamide + 4 L-Glutamine + 4 ATP + 4 H2O <=> Adenosyl cobyrinate hexaamide + 4 L-Glutamate + 4 Orthophosphate + 4 ADP (R05225, EC 6.3.5.10). Catalysed by adenosylcobyric acid synthase: cobQ (sync_0893).
3. Adenosyl cobyrinate hexaamide => Adenosyl cobinamide. ATP + Adenosyl cobyrinate hexaamide + (R)-1-Aminopropan-2-ol <=> ADP + Orthophosphate + Adenosyl cobinamide (R07302, EC 6.3.1.10). Catalysed by adenosylcobinamide-phosphate synthase: cobD-1 (sync_0724).
4. Adenosyl cobinamide => Adenosyl cobinamide phosphate. Adenosyl cobinamide + ATP <=> Adenosyl cobinamide phosphate + ADP (R05221, EC 2.7.1.156). Catalysed by adenosylcobinamide kinase / adenosylcobinamide-phosphate guanylyltransferase: sync_1327. Alternatively: Adenosyl cobinamide + GTP <=> Adenosyl cobinamide phosphate + GDP (R06558, EC 2.7.1.156). Catalysed by adenosylcobinamide kinase / adenosylcobinamide-phosphate guanylyltransferase: sync_1327.
- Alternative to steps 3-4: Adenosyl cobyrinate hexaamide => Adenosyl cobinamide phosphate. Adenosyl cobyrinate hexaamide + D-1-Aminopropan-2-ol O-phosphate + ATP <=> Adenosyl cobinamide phosphate + ADP + Orthophosphate (R06529, EC 6.3.1.10). Catalysed by adenosylcobinamide-phosphate synthase: cobD-1.
5. Adenosyl cobinamide phosphate => Adenosine-GDP-cobinamide. Adenosyl cobinamide phosphate + GTP <=> Adenosine-GDP-cobinamide + Diphosphate (R05222, EC 2.7.7.62). Catalysed by adenosylcobinamide kinase / adenosylcobinamide-phosphate guanylyltransferase: sync_1327.
6. New starting compound: Dimethylbenzimidazole => N1-(5-Phospho-alpha-D-ribosyl)-5,6-dimethylbenzimidazole. Reaction R04148. No gene is listed for this step.
7. N1-(5-Phospho-alpha-D-ribosyl)-5,6-dimethylbenzimidazole => alpha-Ribazole. Reaction R04594. No gene is listed for this step.
8. Adenosine-GDP-cobinamide + alpha-Ribazole => Cobamide coenzyme. Cobamide coenzyme + GMP <=> Adenosine-GDP-cobinamide + alpha-Ribazole (R05223, EC 2.7.8.26). Catalysed by adenosylcobinamide-GDP ribazoletransferase: cobS (sync_0285).

## De novo pyrimidine biosynthesis, glutamine (+ PRPP) => UMP (module M00051, partly present)
1. L-Glutamine => Carbamoyl phosphate. 2 ATP + L-Glutamine + HCO3- + H2O <=> 2 ADP + Orthophosphate + L-Glutamate + Carbamoyl phosphate (R00575, EC 6.3.5.5). Catalysed by carbamoyl-phosphate synthase large subunit: carB (sync_1204); carbamoyl-phosphate synthase small subunit: carA (sync_1636).
2. Carbamoyl phosphate => N-Carbamoyl-L-aspartate. Carbamoyl phosphate + L-Aspartate <=> Orthophosphate + N-Carbamoyl-L-aspartate (R01397, EC 2.1.3.2). Catalysed by aspartate carbamoyltransferase catalytic subunit: pyrB (sync_0343).
3. N-Carbamoyl-L-aspartate => (S)-Dihydroorotate. (S)-Dihydroorotate + H2O <=> N-Carbamoyl-L-aspartate (R01993, EC 3.5.2.3). Catalysed by dihydroorotase: pyrC (sync_1922), sync_2013.
4. (S)-Dihydroorotate => Orotate. (S)-Dihydroorotate + Quinone <=> Orotate + Hydroquinone (R01868, EC 1.3.5.2). Catalysed by dihydroorotate dehydrogenase: pyrD (sync_2721).
5. Orotate + 5-Phospho-alpha-D-ribose 1-diphosphate => Orotidine 5'-phosphate. Orotidine 5'-phosphate + Diphosphate <=> Orotate + 5-Phospho-alpha-D-ribose 1-diphosphate (R01870, EC 2.4.2.10). Catalysed by orotate phosphoribosyltransferase: pyrE (sync_0276), sync_2377; uridine monophosphate synthetase: sync_0364.
6. Orotidine 5'-phosphate => UMP. Orotidine 5'-phosphate <=> UMP + CO2 (R00965, EC 4.1.1.23). Catalysed by orotidine-5'-phosphate decarboxylase: pyrF (sync_2200); uridine monophosphate synthetase: sync_0364.

## Thiamine biosynthesis, prokaryotes, AIR (+ DXP/glycine) => TMP/TPP (module M00895, partly present)
1. Sulfur-carrier protein => Adenylyl-[sulfur-carrier protein]. Reaction R07459. No gene is listed for this step.
2. Adenylyl-[sulfur-carrier protein] => Thiocarboxy-[sulfur-carrier protein]. Reaction R07461. No gene is listed for this step.
3. New starting compound: Glycine => Iminoglycine. Glycine + Oxygen <=> Iminoglycine + Hydrogen peroxide (R07463, EC 1.4.3.19). Catalysed by glycine oxidase: thiO (sync_2740).
4. 1-Deoxy-D-xylulose 5-phosphate + Iminoglycine + Thiocarboxy-[sulfur-carrier protein] => 2-[(2R,5Z)-2-Carboxy-4-methylthiazol-5(2H)-ylidene]ethyl phosphate. 1-Deoxy-D-xylulose 5-phosphate + Iminoglycine + Thiocarboxy-[sulfur-carrier protein] <=> 2-[(2R,5Z)-2-Carboxy-4-methylthiazol-5(2H)-ylidene]ethyl phosphate + Sulfur-carrier protein + 2 H2O (R10247, EC 2.8.1.10). Catalysed by thiazole synthase: sync_0055.
5. 2-[(2R,5Z)-2-Carboxy-4-methylthiazol-5(2H)-ylidene]ethyl phosphate => 2-(2-Carboxy-4-methylthiazol-5-yl)ethyl phosphate. Reaction R09977. No gene is listed for this step.
6. New starting compound: Aminoimidazole ribotide => 4-Amino-2-methyl-5-(phosphooxymethyl)pyrimidine. Aminoimidazole ribotide + S-Adenosyl-L-methionine <=> 4-Amino-2-methyl-5-(phosphooxymethyl)pyrimidine + 5'-Deoxyadenosine + L-Methionine + Formate + CO (R03472, EC 4.1.99.17). Catalysed by phosphomethylpyrimidine synthase: thiC (sync_0129).
7. 4-Amino-2-methyl-5-(phosphooxymethyl)pyrimidine => 4-Amino-5-hydroxymethyl-2-methylpyrimidine diphosphate. Reaction R04509. No gene is listed for this step.
8. 4-Amino-5-hydroxymethyl-2-methylpyrimidine diphosphate + 2-(2-Carboxy-4-methylthiazol-5-yl)ethyl phosphate => Thiamin monophosphate. 4-Amino-5-hydroxymethyl-2-methylpyrimidine diphosphate + 2-(2-Carboxy-4-methylthiazol-5-yl)ethyl phosphate <=> Thiamin monophosphate + Diphosphate + CO2 (R10712, EC 2.5.1.3). Catalysed by thiamine-phosphate pyrophosphorylase: thiE (sync_0791).
9. Thiamin monophosphate => Thiamin diphosphate. ATP + Thiamin monophosphate <=> ADP + Thiamin diphosphate (R00617, EC 2.7.4.16). Catalysed by thiamine-monophosphate kinase: thiL (sync_0030).

## Pyridoxal phosphate biosynthesis, erythrose-4P => pyridoxal-P (module M00124, partly present)
1. D-Erythrose 4-phosphate <=> 4-Phospho-D-erythronate. Reaction R01825. No gene is listed for this step.
2. 4-Phospho-D-erythronate <=> 2-Oxo-3-hydroxy-4-phosphobutanoate. Reaction R04210. No gene is listed for this step.
3. 2-Oxo-3-hydroxy-4-phosphobutanoate <=> O-Phospho-4-hydroxy-L-threonine. Reaction R05085. No gene is listed for this step.
4. O-Phospho-4-hydroxy-L-threonine => 2-Amino-3-oxo-4-phosphonooxybutyrate. O-Phospho-4-hydroxy-L-threonine + NAD+ <=> 2-Amino-3-oxo-4-phosphonooxybutyrate + NADH + H+ (R05681, EC 1.1.1.262). Catalysed by 4-hydroxythreonine-4-phosphate dehydrogenase: pdxA (sync_0034).
5. 2-Amino-3-oxo-4-phosphonooxybutyrate => 3-Amino-2-oxopropyl phosphate. 2-Amino-3-oxo-4-phosphonooxybutyrate <=> 3-Amino-2-oxopropyl phosphate + CO2 (R07406, EC 1.1.1.262). Catalysed by 4-hydroxythreonine-4-phosphate dehydrogenase: pdxA.
6. 3-Amino-2-oxopropyl phosphate => Pyridoxine phosphate. 3-Amino-2-oxopropyl phosphate + 1-Deoxy-D-xylulose 5-phosphate <=> Pyridoxine phosphate + Orthophosphate + 2 H2O (R05838, EC 2.6.99.2). Catalysed by pyridoxine 5-phosphate synthase: pdxJ (sync_1151).
7. Pyridoxine phosphate => Pyridoxal phosphate. Pyridoxine phosphate + Oxygen <=> Hydrogen peroxide + Pyridoxal phosphate (R00278, EC 1.4.3.5). Catalysed by pyridoxamine 5'-phosphate oxidase: sync_1824.

## C1-unit interconversion, prokaryotes (module M00140, partly present)
1. Tetrahydrofolate => 5,10-Methylenetetrahydrofolate. 5,10-Methylenetetrahydrofolate + Glycine + H2O <=> Tetrahydrofolate + L-Serine (R00945, EC 2.1.2.1). Catalysed by glycine hydroxymethyltransferase: glyA (sync_0300).
2. 5,10-Methylenetetrahydrofolate <=> 5,10-Methenyltetrahydrofolate. 5,10-Methylenetetrahydrofolate + NADP+ <=> 5,10-Methenyltetrahydrofolate + NADPH (R01220, EC 1.5.1.5). Catalysed by methylenetetrahydrofolate dehydrogenase (NADP+) / methenyltetrahydrofolate cyclohydrolase: sync_0990.
3. 5,10-Methenyltetrahydrofolate <=> 10-Formyltetrahydrofolate. 5,10-Methenyltetrahydrofolate + H2O <=> 10-Formyltetrahydrofolate + H+ (R01655, EC 3.5.4.9). Catalysed by methylenetetrahydrofolate dehydrogenase (NADP+) / methenyltetrahydrofolate cyclohydrolase: sync_0990.
4. 10-Formyltetrahydrofolate => Tetrahydrofolate. Reaction R00943. No gene is listed for this step.

## Pantothenate biosynthesis, valine/L-aspartate => pantothenate (module M00119, partly present)
1. L-Valine <=> 3-Methyl-2-oxobutanoic acid. L-Valine + 2-Oxoglutarate <=> 3-Methyl-2-oxobutanoic acid + L-Glutamate (R01214, EC 2.6.1.42). Catalysed by branched-chain amino acid aminotransferase: ilvE (sync_1354).
2. 3-Methyl-2-oxobutanoic acid => 2-Dehydropantoate. 5,10-Methylenetetrahydrofolate + 3-Methyl-2-oxobutanoic acid + H2O <=> Tetrahydrofolate + 2-Dehydropantoate (R01226, EC 2.1.2.11). Catalysed by 3-methyl-2-oxobutanoate hydroxymethyltransferase: panB (sync_0730).
3. 2-Dehydropantoate => (R)-Pantoate. Reaction R02472. No gene is listed for this step.
4. New starting compound: L-Aspartate => beta-Alanine. Reaction R00489. No gene is listed for this step.
5. (R)-Pantoate + beta-Alanine => Pantothenate. ATP + (R)-Pantoate + beta-Alanine <=> AMP + Diphosphate + Pantothenate (R02473, EC 6.3.2.1). Catalysed by pantoate ligase / CMP/dCMP kinase: panC_cmk (sync_0483).

## Further reactions
- Chorismate <=> 4-Hydroxybenzoate. 4-Hydroxybenzoate + Pyruvate <=> Chorismate (R01302, EC 4.1.3.40). Catalysed by chorismate lyase: sync_2801.
- 4-Hydroxybenzoate + all-trans-Polyprenyl diphosphate => 4-Hydroxy-3-polyprenylbenzoate. all-trans-Polyprenyl diphosphate + 4-Hydroxybenzoate <=> 4-Hydroxy-3-polyprenylbenzoate + Diphosphate (R05000, EC 2.5.1.39). Catalysed by 4-hydroxybenzoate polyprenyltransferase: ubiA (sync_2142).
- 4-Hydroxy-3-polyprenylbenzoate => 2-Polyprenylphenol. 2-Polyprenylphenol + CO2 <=> 4-Hydroxy-3-polyprenylbenzoate (R04985, EC 4.1.1.98). Catalysed by 4-hydroxy-3-polyprenylbenzoate decarboxylase: ubiD (sync_1546); flavin prenyltransferase: sync_1308.
- 2-Polyprenyl-6-methoxyphenol => 2-Methoxy-6-all-trans-polyprenyl-1,4-benzoquinol. 2-Polyprenyl-6-methoxyphenol + Oxygen <=> 2-Methoxy-6-all-trans-polyprenyl-1,4-benzoquinol + H2O (R12658, EC 1.14.13.-). Catalysed by 2-octaprenyl-6-methoxyphenol hydroxylase: sync_1224.
- Coproporphyrin III => Fe-coproporphyrin III. Fe-coproporphyrin III + 2 H+ <=> Coproporphyrin III + Fe2+ (R11329, EC 4.99.1.9). Catalysed by protoporphyrin/coproporphyrin ferrochelatase: hemH.
- 3-Methoxy-4-hydroxy-5-polyprenylbenzoate => 2-Polyprenyl-6-methoxyphenol. 3-Methoxy-4-hydroxy-5-polyprenylbenzoate <=> 2-Polyprenyl-6-methoxyphenol + CO2 (R08772, EC 4.1.1.130). Catalysed by 4-hydroxy-3-methoxy-5-polyprenylbenzoate decarboxylase: sync_0716, sync_0935.
- D-Fructose 6-phosphate => D-Mannose 6-phosphate. D-Mannose 6-phosphate <=> D-Fructose 6-phosphate (R00772, EC 5.3.1.8). Catalysed by mannose-6-phosphate isomerase: sync_1052.
- D-Mannose 1-phosphate => GDP-mannose. GTP + D-Mannose 1-phosphate <=> Diphosphate + GDP-mannose (R00885, EC 2.7.7.13). Catalysed by mannose-1-phosphate guanylyltransferase: sync_2617.
- 7,8-Dihydroneopterin => 6-(Hydroxymethyl)-7,8-dihydropterin. 7,8-Dihydroneopterin <=> Glycolaldehyde + 6-(Hydroxymethyl)-7,8-dihydropterin (R03504, EC 4.1.2.25). Catalysed by 7,8-dihydroneopterin aldolase/epimerase/oxygenase: folB (sync_1877).
- 6-(Hydroxymethyl)-7,8-dihydropterin => Dihydropteroate. 6-(Hydroxymethyl)-7,8-dihydropterin + 4-Aminobenzoate <=> Dihydropteroate + H2O (R03066, EC 2.5.1.15). Catalysed by dihydropteroate synthase: folP (sync_1211).
- 6-Hydroxymethyl-7,8-dihydropterin diphosphate => Dihydropteroate. 6-Hydroxymethyl-7,8-dihydropterin diphosphate + 4-Aminobenzoate <=> Diphosphate + Dihydropteroate (R03067, EC 2.5.1.15). Catalysed by dihydropteroate synthase: folP.
- Dihydropteroate => Dihydrofolate. ATP + Dihydropteroate + L-Glutamate <=> ADP + Orthophosphate + Dihydrofolate (R02237, EC 6.3.2.12, 6.3.2.17). Catalysed by dihydrofolate synthase / folylpolyglutamate synthase: sync_0743.
- D-Glucose 1-phosphate => UDP-glucose. UTP + D-Glucose 1-phosphate <=> Diphosphate + UDP-glucose (R00289, EC 2.7.7.9). Catalysed by UTP---glucose-1-phosphate uridylyltransferase: sync_2617.
- UDP-glucose => UDP-glucuronate. UDP-glucose + H2O + 2 NAD+ <=> UDP-glucuronate + 2 NADH + 2 H+ (R00286, EC 1.1.1.22). Catalysed by UDPglucose 6-dehydrogenase: sync_0233.
- D-Glucuronate => L-Gulonate. L-Gulonate + NADP+ <=> D-Glucuronate + NADPH + H+ (R01481, EC 1.1.1.2). Catalysed by alcohol dehydrogenase (NADP+): sync_0822.
- L-Gulonate => L-Gulono-1,4-lactone. L-Gulono-1,4-lactone + H2O <=> L-Gulonate (R02933, EC 3.1.1.17). Catalysed by gluconolactonase: sync_0856, sync_1920.
- (2R)-O-Phospho-3-sulfolactate => (2R)-3-Sulfolactate. (2R)-O-Phospho-3-sulfolactate + H2O <=> (2R)-3-Sulfolactate + Orthophosphate (R05789, EC 3.1.3.71). Catalysed by 2-phosphosulfolactate phosphatase: comB (sync_1547).
- 3-Aminopropanal => beta-Alanine. 3-Aminopropanal + NAD+ + H2O <=> beta-Alanine + NADH + H+ (R00904, EC 1.2.1.3). Catalysed by aldehyde dehydrogenase (NAD+): sync_0566, sync_2080.
- 8-Amino-7-(carboxyamino)nonanoate => Dethiobiotin. 8-Amino-7-(carboxyamino)nonanoate + ATP <=> Dethiobiotin + ADP + Orthophosphate (R12934, EC 6.3.3.3). Catalysed by dethiobiotin synthetase: sync_2341.
- gamma-L-Glutamyl-L-cysteine => Glutathione. ATP + gamma-L-Glutamyl-L-cysteine + Glycine <=> ADP + Orthophosphate + Glutathione (R00497, EC 6.3.2.3). Catalysed by glutathione synthase: gshB (sync_2657).
- 2-Methyl-6-solanyl-1,4-benzoquinol => Plastoquinol-9. S-Adenosyl-L-methionine + 2-Methyl-6-solanyl-1,4-benzoquinol <=> S-Adenosyl-L-homocysteine + Plastoquinol-9 (R10709, EC 2.1.1.295). Catalysed by MPBQ/MSBQ methyltransferase: sync_0378.
- Chorismate => 4-Amino-4-deoxychorismate. Chorismate + L-Glutamine <=> 4-Amino-4-deoxychorismate + L-Glutamate (R01716, EC 2.6.1.85). Catalysed by para-aminobenzoate synthetase component II: sync_2663; para-aminobenzoate synthetase component I: sync_2865.
- 2-Methyl-6-phytylquinol => 2,3-Dimethyl-5-phytylquinol. 2-Methyl-6-phytylquinol + S-Adenosyl-L-methionine <=> 2,3-Dimethyl-5-phytylquinol + S-Adenosyl-L-homocysteine (R07501, EC 2.1.1.295). Catalysed by MPBQ/MSBQ methyltransferase: sync_0378.
- Heme => Heme O. Heme + H2O + trans,trans-Farnesyl diphosphate <=> Heme O + Diphosphate (R07411, EC 2.5.1.141). Catalysed by heme o synthase: cyoE (sync_2129).
- Heme O => Heme A. Heme O + H2O + 2 Acceptor <=> Heme A + 2 Reduced acceptor (R07412, EC 1.17.99.9). Catalysed by heme a synthase: sync_2128.
- GTP => 7,8-Dihydroneopterin 3'-triphosphate. GTP + H2O <=> 7,8-Dihydroneopterin 3'-triphosphate + Formate (R00424, EC 3.5.4.16). Catalysed by GTP cyclohydrolase IA: folE (sync_1986).
- 7,8-Dihydroneopterin 3'-triphosphate => 6-Pyruvoyltetrahydropterin. 7,8-Dihydroneopterin 3'-triphosphate <=> 6-Pyruvoyltetrahydropterin + Triphosphate (R04286, EC 4.2.3.12). Catalysed by 6-pyruvoyltetrahydropterin/6-carboxytetrahydropterin synthase: sync_1898, sync_2556.
- 4-Methyl-5-(2-phosphooxyethyl)thiazole + 4-Amino-5-hydroxymethyl-2-methylpyrimidine diphosphate => Thiamin monophosphate. 4-Amino-5-hydroxymethyl-2-methylpyrimidine diphosphate + 4-Methyl-5-(2-phosphooxyethyl)thiazole <=> Diphosphate + Thiamin monophosphate (R03223, EC 2.5.1.3). Catalysed by thiamine-phosphate pyrophosphorylase: thiE.
- NAD+ => NADP+. ATP + NAD+ <=> ADP + NADP+ (R00104, EC 2.7.1.23). Catalysed by NAD+ kinase: ppnK (sync_0806), sync_2621.
- Tetrahydrofolate <=> THF-L-glutamate. ATP + Tetrahydrofolate + L-Glutamate <=> ADP + Orthophosphate + THF-L-glutamate (R00942, EC 6.3.2.17). Catalysed by dihydrofolate synthase / folylpolyglutamate synthase: sync_0743.
- UDP-glucuronate <=> UDP-D-galacturonate (R01385, EC 5.1.3.6). Catalysed by UDP-glucuronate 4-epimerase: wcaG-3 (sync_0234).
- Enzyme N6-(dihydrolipoyl)lysine <=> Enzyme N6-(lipoyl)lysine. Enzyme N6-(dihydrolipoyl)lysine + NAD+ <=> Enzyme N6-(lipoyl)lysine + NADH + H+ (R07618, EC 1.8.1.4). Catalysed by dihydrolipoyl dehydrogenase: lpdA (sync_0750).
- L-Methionine => S-Adenosyl-L-methionine. Orthophosphate + Diphosphate + S-Adenosyl-L-methionine <=> ATP + L-Methionine + H2O (R00177, EC 2.5.1.6). Catalysed by S-adenosylmethionine synthetase: metK (sync_0529).
- Cob(I)alamin => Cobamide coenzyme. ATP + Cob(I)alamin <=> Triphosphate + Cobamide coenzyme (R01492, EC 2.5.1.17). Catalysed by cob(I)alamin adenosyltransferase: sync_0318; cob(I)alamin adenosyltransferase: cobO-1, cobO-2.
- L-Cysteine => [Enzyme]-S-sulfanylcysteine. [Enzyme]-cysteine + L-Cysteine <=> [Enzyme]-S-sulfanylcysteine + L-Alanine (R07460, EC 2.8.1.7). Catalysed by cysteine desulfurase: nifS (sync_1367), spl1 (sync_2644).
- Octanoic acid => [Lipoyl-carrier protein E2]-N6-octanoyl-L-lysine. ATP + Octanoic acid + Lipoyl-carrier protein E2 <=> [Lipoyl-carrier protein E2]-N6-octanoyl-L-lysine + AMP + Diphosphate (R12429, EC 6.3.1.20). Catalysed by lipoate---protein ligase: sync_1982.
- THF-polyglutamate <=> THF-polyglutamate. ATP + THF-polyglutamate(n) + L-Glutamate <=> ADP + Orthophosphate + THF-polyglutamate(n+1) (R04241, EC 6.3.2.17). Catalysed by dihydrofolate synthase / folylpolyglutamate synthase: sync_0743.

## Other genes on the map
- folK (sync_0249): 2-amino-4-hydroxy-6-hydroxymethyldihydropteridine pyrophosphokinase [K00950; EC 2.7.6.3]

## Modules complete in this genome
- Adenine ribonucleotide biosynthesis, IMP => ADP,ATP (M00049)
- Pyrimidine ribonucleotide biosynthesis, UMP => UDP/UTP,CDP/CTP (M00052)
- NAD biosynthesis, aspartate => quinolinate => NAD (M00115)
- Coenzyme A biosynthesis, pantothenate => CoA (M00120)
- Heme biosynthesis, plants and bacteria, glutamate => heme (M00121)
- Biotin biosynthesis, pimeloyl-ACP/CoA => biotin (M00123)
- Pimeloyl-ACP biosynthesis, BioC-BioH pathway, malonyl-ACP => pimeloyl-ACP (M00572)
- Lipoic acid biosynthesis, plants and bacteria, octanoyl-ACP => dihydrolipoyl-E2/H (M00881)
- Molybdenum cofactor biosynthesis, GTP => molybdenum cofactor (M00880)
